AGORA 1.03 Enterobacter aerogenes KCTC 2190, a genome-scale metabolic model of Enterobacter aerogenes KCTC 2190: subsystems with one or two reactions

1. Salicylate hydroxylase (EC 1.14.13.1)
   1-Hydroxy-2-naphthoate + 2 H+ + NADH + O2 <-> 1,2-Naphthalenediol + CO2 + H2O + NAD+  (cytosol)
   Genes: g.55.peg.3187
2. salicylate,NADH:oxygen oxidoreductase (1-hydroxylating, decarboxylating)
   H+ + NADH + O2 + Salicylic acid, o-Hydroxybenzoic acid <-> Catechol + CO2 + H2O + NAD+  (cytosol)
   Genes: g.55.peg.3187
Subsystem: Polycyclic aromatic hydrocarbon degradation

1. 4 hydroxybenzoate carboxy lyase phenol forming
   4-hydroxybenzoate + H+ <-> CO2 + Phenol  (cytosol)
   Genes: g.55.peg.432
2. 4-Nitrophenyl phosphate phosphohydrolase
   4-nitrophenyl phosphate(2-) + H2O -> H+ + phosphate + 4-Hydroxynitrobenzene, p-Nitrophenol  (cytosol)
   Genes: g.55.peg.1829
Subsystem: Aminobenzoate degradation

1. 2-Aminoadipate 6-semialdehyde, EC 1.2.1.31, 1.4.1.18
   L-allysine -> H2O + H+ + 1-piperideine-6-carboxylate  (cytosol)
   Genes: g.55.peg.4242
Subsystem: Tropane, piperidine and pyridine alkaloid biosynthesis

1. 2 aminoethylphosphonate pyruvate transaminase
   (2-Aminoethyl)phosphonate + pyruvate -> L-alanine + Phosphonoacetaldehyde  (cytosol)
   Genes: g.55.peg.834
Subsystem: Phosphonate and phosphinate metabolism

1. isochorismatase, EC 3.3.2.1
   H2O + Isochorismate -> 2,3-Dihydro-2,3-dihydroxybenzoate + pyruvate  (cytosol)
   Genes: g.55.peg.1288 or g.55.peg.1182
2. 2,3-dihydro-2,3-dihydroxybenzoate dehydrogenase, EC 1.3.1.28
   2,3-Dihydro-2,3-dihydroxybenzoate + NAD+ <-> 2,3-Dihydroxybenzoate + H+ + NADH  (cytosol)
   Genes: g.55.peg.1636
Subsystem: Biosynthesis of siderophore group nonribosomal peptides

1. Glucose-1-Phosphate Thymidylyltransferase, EC 2.7.7.24
   dTTP + D-Glucose 1-phosphate + H+ -> dTDP-glucose(2-) + Diphosphate  (cytosol)
   Genes: g.55.peg.4072 or g.55.peg.4251
2. DTDPglucose 4, 6-Dehydratase, EC 4.2.1.46
   dTDP-glucose(2-) -> dTDP-4-dehydro-6-deoxy-alpha-D-glucose(2-) + H2O  (cytosol)
   Genes: g.55.peg.4493 or g.55.peg.4570
Subsystem: Nucleotide sugar metabolism

1. glutamyl-tRNA reductase, EC 1.2.1.70
   L-Glutamyl-tRNA(Glu) + H+ + NADPH -> L-Glutamate 1-semialdehyde + NADP+ + tRNA (Glu)  (cytosol)
   Genes: g.55.peg.2134
2. Glutamyl-tRNA synthetase, EC 6.1.1, 6.1.1.17, 6.1.1.24
   ATP + L-glutamate(1-) + tRNA (Glu) -> AMP + L-Glutamyl-tRNA(Glu) + Diphosphate  (cytosol)
   Genes: g.55.peg.4369
Subsystem: tRNA Charging

1. Isopentenyl-Diphosphate D-Isomerase, EC 5.3.3.2
   Isopentenyl diphosphate <-> Dimethylallyl diphosphate  (cytosol)
   Genes: g.55.peg.4816
2. Mevalonate Kinase (ATP) Cytosol
   ATP + (R)-mevalonate -> (R)-5-phosphonatomevalonate(3-) + ADP + H+  (cytosol)
   Genes: g.55.peg.2587
Subsystem: Squalene and cholesterol synthesis

1. Sialidase, Cytosol (Neu2)
   GT1b + H2O -> N-acetylneuraminate + GD1b  (cytosol)
   Genes: g.55.peg.2458 or g.55.peg.3128 or g.55.peg.3781
Subsystem: O-Glycan degradation

1. phosphonoacetaldehyde hydrolase
   H2O + Phosphonoacetaldehyde -> acetaldehyde + phosphate  (cytosol)
   Genes: g.55.peg.6
Subsystem: Aminophosphonate metabolism

1. (R)-Pantetheine Amidohydrolase, EC 3.5.1.92
   H2O + pantetheine -> cysteaminium + (R)-Pantothenate  (cytosol)
   Genes: g.55.peg.3343 or g.55.peg.3066
Subsystem: CoA catabolism

1. Retinol Dehydrogenase (All-Trans), EC 1.1.1.1, 1.1.1.105
   NAD+ + All-trans-Retinol <-> H+ + NADH + All-trans-Retinal  (cytosol)
   Genes: g.55.peg.1299 or g.55.peg.2537 or g.55.peg.3237 or g.55.peg.34 or g.55.peg.3247 or g.55.peg.4844 or g.55.peg.345
2. Retinal Dehydrogenase, EC 1.2.1.36
   H2O + NAD+ + All-trans-Retinal -> 2 H+ + NADH + all-trans-retinoate  (cytosol)
   Genes: g.55.peg.3186
Subsystem: Vitamin A metabolism

1. RE1944, EC 2.7.7.63, 6.3.1.20
   ATP + Lipoate <-> lipoyl-AMP(1-) + Diphosphate  (cytosol)
   Genes: g.55.peg.4489 or g.55.peg.1882 or g.55.peg.1024
Subsystem: Lipoate metabolism

1. Sedoheptulose 1,7-bisphosphate 1-phosphohydrolase
   H2O + Sedoheptulose 1,7-bisphosphate -> phosphate + Sedoheptulose 7-phosphate  (cytosol)
   Genes: g.55.peg.4529
Subsystem: Carbon fixation in photosynthetic organisms

1. Alcohol Dehydrogenase Bile Acid Biosynthesis
   NAD+ + 5beta-cholestane-3alpha,7alpha,26-triol <-> H+ + NADH + 3alpha,7alpha-dihydroxy-5beta-cholestan-26-al  (cytosol)
   Genes: g.55.peg.2537 or g.55.peg.1299 or g.55.peg.34 or g.55.peg.3237 or g.55.peg.4844 or g.55.peg.3247 or g.55.peg.345
Subsystem: Bile acid synthesis